Pathway: Metabolic pathways - Benincasa hispida (wax gourd) (part 12 of 13)
KEGG pathway bhj01100
Organism: Benincasa hispida (wax gourd) (Eukaryotes > Plants > Eudicots > Cucumber family)
Derived from the reference map by orthology, which does not show that the pathway is active here.

## Further reactions
Glutathione <=> R-S-Glutathione. RX + Glutathione <=> Halide + R-S-Glutathione (R03522, EC 2.5.1.18). Catalysed by glutathione S-transferase: 120067060, 120068409, 120070023, 120071386, 120071552, 120071987, 120072506, 120072507, 120072560, 120072561, 120074269, 120074404, 120074603, 120075830, GSTL2 (120081782), 120084204, 120084205, 120084536, 120084549, ATGSTF13 (120084593), 120085130, 120085413, 120086229, 120086230, GSTT1 (120086650), 120087601, 120090213, 120091544, 120091650, 120092576; glutathione dehydrogenase/transferase: 120070347, 120081792.
R-S-Glutathione <=> R-S-Cysteinylglycine. R-S-Glutathione + H2O <=> R-S-Cysteinylglycine + L-Glutamate (R03916, EC 2.3.2.2). Catalysed by gamma-glutamyltranspeptidase / glutathione hydrolase / leukotriene-C4 hydrolase: 120074393, 120074467, GGT4.
R-S-Cysteinylglycine <=> S-Substituted L-cysteine. R-S-Cysteinylglycine + H2O <=> S-Substituted L-cysteine + Glycine (R04951, EC 3.4.11.1, 3.4.11.2). Catalysed by leucyl aminopeptidase: 120079246, 120079247, 120079996; aminopeptidase N: 120067187.
Glutathione disulfide <=> Glutathione. 2 Glutathione + NADP+ <=> Glutathione disulfide + NADPH + H+ (R00115, EC 1.8.1.7). Catalysed by glutathione reductase (NADPH): 120068350, GR (120086855).
Glutathione disulfide <=> Glutathione. Hydrogen peroxide + 2 Glutathione <=> Glutathione disulfide + 2 H2O (R00274, EC 1.11.1.9). Catalysed by glutathione peroxidase: 120068256, 120077957, 120085654, 120088031, 120092897.
Glutathione disulfide <=> Glutathione. 2 Glutathione + ROOH <=> Glutathione disulfide + H2O + ROH (R12578, EC 1.11.1.27). Catalysed by peroxiredoxin 6: PER1.
Paragloboside <=> IV4Gala-nLc4-Cer. UDP-D-galactose + Paragloboside <=> UDP + IV4Gala-nLc4-Cer (R11375, EC 2.4.1.228). Catalysed by lactosylceramide 4-alpha-galactosyltransferase: 120090207, 120091871.
Dolichyl diphosphate <=> Dolichyl phosphate. Dolichyl diphosphate + H2O <=> Dolichyl phosphate + Orthophosphate (R01004, EC 3.6.1.43). Catalysed by dolichyldiphosphatase: LPPGAMMA (120087984).
Peptide <=> L-Proline. Peptide + H2O <=> L-Proline + Peptide (R00135, EC 3.4.11.5). Catalysed by proline iminopeptidase: PIP (120091795).
Pyridoxal <=> Pyridoxal phosphate. Pyridoxal phosphate + H2O <=> Pyridoxal + Orthophosphate (R00173, EC 3.1.3.74). Catalysed by pyridoxal phosphate phosphatase PHOSPHO2: 120070535, 120086447, 120086480.
P1,P3-Bis(5'-adenosyl) triphosphate <=> ADP. P1,P3-Bis(5'-adenosyl) triphosphate + H2O <=> ADP + AMP (R00187, EC 3.6.1.29). Catalysed by bis(5'-adenosyl)-triphosphatase: FHIT (120068992), 120090096.
L-Asparagine <=> L-Aspartate. L-Asparagine + H2O <=> L-Aspartate + Ammonia (R00485, EC 3.5.1.1). Catalysed by L-asparaginase / beta-aspartyl-peptidase: ASPGA1 (120070572), ASPGB1 (120084456).
Formamide <=> Ammonia. Formamide + H2O <=> Formate + Ammonia (R00524, EC 3.5.1.49). Catalysed by formamidase: 120074683.
L-Asparagine <=> L-Aspartate. ATP + L-Aspartate + L-Glutamine + H2O <=> AMP + Diphosphate + L-Asparagine + L-Glutamate (R00578, EC 6.3.5.4). Catalysed by asparagine synthase (glutamine-hydrolysing): ASN2 (120073331), 120076311, 120076313, 120089431.
ITP <=> IDP. ITP + H2O <=> IDP + Orthophosphate (R00719, EC 3.6.1.5). Catalysed by apyrase: 120079810; apyrase: 120073155, 120085487.
IDP <=> IMP. IDP + H2O <=> IMP + Orthophosphate (R00961, EC 3.6.1.5). Catalysed by apyrase: 120079810; apyrase: 120073155, 120085487.
ITP <=> IMP. ITP + H2O <=> IMP + Diphosphate (R00720, EC 3.6.1.66). Catalysed by XTP/dITP diphosphohydrolase: 120091077.
ITP <=> IDP. ATP + IDP <=> ADP + ITP (R00722, EC 2.7.4.6). Catalysed by nucleoside-diphosphate kinase: NDPK2, 120084490, NDPK1.
Ethanol <=> Acetaldehyde. Ethanol + NADP+ <=> Acetaldehyde + NADPH + H+ (R00746, EC 1.1.1.2). Catalysed by alcohol dehydrogenase (NADP+): 120072852, 120074428, 120074675, 120091087.
Ethanol <=> Acetaldehyde. Ethanol + NAD+ <=> Acetaldehyde + NADH + H+ (R00754, EC 1.1.1.1). Catalysed by alcohol dehydrogenase: 120067982, 120083757; S-(hydroxymethyl)glutathione dehydrogenase / alcohol dehydrogenase: HOT5, 120075432, 120075669, 120075670; alcohol dehydrogenase class-P: 120084791, 120084793, 120086238, 120087196.
2-(alpha-Hydroxyethyl)thiamine diphosphate <=> Acetaldehyde. Acetaldehyde + Thiamin diphosphate <=> 2-(alpha-Hydroxyethyl)thiamine diphosphate (R00755, EC 4.1.1.1). Catalysed by pyruvate decarboxylase: 120072893, 120072984, 120072988, 120073586, 120073591, 120074501, 120083537, 120092082.
Sucrose 6'-phosphate <=> UDP-glucose. UDP-glucose + D-Fructose 6-phosphate <=> UDP + Sucrose 6'-phosphate (R00766, EC 2.4.1.14). Catalysed by sucrose-phosphate synthase: SPS1F (120070979), ATSPS4F (120075610), SPS3F (120092858).
D-Sorbitol <=> D-Fructose. D-Sorbitol + NAD+ <=> D-Fructose + NADH + H+ (R00875, EC 1.1.1.14). Catalysed by L-iditol 2-dehydrogenase: 120083558.
Dolichyl phosphate D-mannose <=> GDP-mannose + Dolichyl phosphate. GDP-mannose + Dolichyl phosphate <=> GDP + Dolichyl phosphate D-mannose (R01009, EC 2.4.1.83). Catalysed by dolichol-phosphate mannosyltransferase: DPMS1 (120084445); dolichol phosphate-mannose biosynthesis regulatory protein: DPMS2; dolichol-phosphate mannosyltransferase subunit 3: 120085097, 120090329.
D-Ribose <=> D-Ribose 5-phosphate. ATP + D-Ribose <=> ADP + D-Ribose 5-phosphate (R01051, EC 2.7.1.15). Catalysed by ribokinase: 120070789.
ADP-ribose <=> D-Ribose 5-phosphate. ADP-ribose + H2O <=> AMP + D-Ribose 5-phosphate (R01054, EC 3.6.1.13, 3.6.1.53). Catalysed by manganese-dependent ADP-ribose/CDP-alcohol diphosphatase: 120082712; ADP-ribose/FAD diphosphatase: NUDX23.
L-Asparagine <=> 3-Cyano-L-alanine. L-Asparagine <=> 3-Cyano-L-alanine + H2O (R01267, EC 3.5.5.4, 4.2.1.65). Catalysed by beta-cyano-L-alanine hydratase/nitrilase: 120083021.
Nicotinamide-beta-riboside <=> Nicotinamide. Nicotinamide-beta-riboside + H2O <=> Nicotinamide + D-Ribose (R01273, EC 3.2.2.3). Catalysed by uridine nucleosidase: URH1, URH2.
2-Oxosuccinamate <=> Oxaloacetate. 2-Oxosuccinamate + H2O <=> Oxaloacetate + Ammonia (R00348, EC 3.5.1.3). Catalysed by omega-amidase: 120086355.
Acyl-[acyl-carrier protein] <=> trans-2,3-Dehydroacyl-[acyl-carrier protein]. Acyl-[acyl-carrier protein] + NADP+ <=> trans-2,3-Dehydroacyl-[acyl-carrier protein] + NADPH + H+ (R01404, EC 1.3.1.10, 1.3.1.-). Catalysed by enoyl-[acyl-carrier protein] reductase I: 120071562, 120089455; mitochondrial enoyl-[acyl-carrier protein] reductase / trans-2-enoyl-CoA reductase: 120082538.
1,4-beta-D-Xylan <=> D-Xylose. D-Xylose + 1,4-beta-D-Xylan <=> 1,4-beta-D-Xylan + H2O (R01433, EC 3.2.1.37). Catalysed by xylan 1,4-beta-xylosidase: 120078152.
D-Xylose <=> D-Xylulose (R01432, EC 5.3.1.5). Catalysed by xylose isomerase: 120080531.
alpha-D-Xylose 1-phosphate <=> UDP-D-xylose. UTP + alpha-D-Xylose 1-phosphate <=> Diphosphate + UDP-D-xylose (R01471, EC 2.7.7.64). Catalysed by UDP-sugar pyrophosphorylase: USP.
Deoxycytidine <=> dCMP. dCMP + H2O <=> Deoxycytidine + Orthophosphate (R01664, EC 3.1.3.5, 3.1.3.89). Catalysed by 5'/3'-nucleotidase: 120068808, 120070167; 5'-deoxynucleotidase: 120068056, 120080499.
Butanoic acid <=> Butanoyl-CoA. ATP + Butanoic acid + CoA <=> AMP + Diphosphate + Butanoyl-CoA (R01176, EC 6.2.1.2). Catalysed by acetate/butyrate---CoA ligase: AAE7.
Pyridoxal <=> Pyridoxine. Pyridoxine + NADP+ <=> Pyridoxal + NADPH + H+ (R01708, EC 1.1.1.65). Catalysed by pyridoxine 4-dehydrogenase: PLR1 (120092448).
Pyridoxal <=> Pyridoxamine. Pyridoxamine + H2O + Oxygen <=> Pyridoxal + Ammonia + Hydrogen peroxide (R01710, EC 1.4.3.5). Catalysed by pyridoxamine 5'-phosphate oxidase: 120067245, 120086590.
Pyridoxal <=> Pyridoxine. Pyridoxine + Oxygen <=> Pyridoxal + Hydrogen peroxide (R01711, EC 1.4.3.5). Catalysed by pyridoxamine 5'-phosphate oxidase: 120067245, 120086590.
(R)-S-Lactoylglutathione <=> (R)-Lactate. (R)-S-Lactoylglutathione + H2O <=> Glutathione + (R)-Lactate (R01736, EC 3.1.2.6). Catalysed by hydroxyacylglutathione hydrolase: GLY2 (120082166), 120092467.
ADP-ribose <=> alpha-D-Ribose 1-phosphate. ADP-ribose + H2O <=> alpha-D-Ribose 1-phosphate + AMP (R01885, EC 3.6.1.21). Catalysed by ADP-sugar diphosphatase: NUDX14.
D-Glucosamine <=> D-Glucosamine 6-phosphate. ATP + D-Glucosamine <=> ADP + D-Glucosamine 6-phosphate (R01961, EC 2.7.1.1). Catalysed by hexokinase: HXK2, 120071871, HKL3, 120079453, HXK3, HKL1.
O-Acetyl-L-homoserine <=> L-Homocysteine. O-Acetyl-L-homoserine + Thiosulfate + Thioredoxin + H+ <=> L-Homocysteine + Sulfite + Thioredoxin disulfide + Acetate (R02026). Catalysed by cystathionine gamma-synthase: MTO1.
Imidazole-4-acetaldehyde <=> Imidazole-4-acetate. Imidazole-4-acetaldehyde + NAD+ + H2O <=> Imidazole-4-acetate + NADH + H+ (R04065, EC 1.2.1.3). Catalysed by aldehyde dehydrogenase (NAD+): ALDH3F1, 120072304, 120080226, 120086827, 120087223, 120087742; aldehyde dehydrogenase family 7 member A1: ALDH7B4.
5alpha-Pregnane-3,20-dione <=> Progesterone. 5alpha-Pregnane-3,20-dione + NADP+ <=> Progesterone + NADPH + H+ (R02208, EC 1.3.1.22). Catalysed by 3-oxo-5-alpha-steroid 4-dehydrogenase 3 / polyprenol reductase: 120078230.
Arachidonate <=> Phosphatidylcholine. Phosphatidylcholine + H2O <=> 1-Acyl-sn-glycero-3-phosphocholine + Arachidonate (R01317, EC 3.1.1.4). Catalysed by secretory phospholipase A2: 120070849; TAG lipase / steryl ester hydrolase / phospholipase A2 / LPA acyltransferase: SDP1.
Nicotinamide-beta-riboside <=> Nicotinamide D-ribonucleotide. Nicotinamide D-ribonucleotide + H2O <=> Nicotinamide-beta-riboside + Orthophosphate (R02323, EC 3.1.3.5, 3.1.3.-). Catalysed by 5'/3'-nucleotidase: 120068808, 120070167; pyrimidine and pyridine-specific 5'-nucleotidase: 120068296.
Nicotinamide D-ribonucleotide <=> NAD+. NAD+ + H2O <=> AMP + Nicotinamide D-ribonucleotide (R00103, EC 3.6.1.22, 3.6.1.9). Catalysed by ectonucleotide pyrophosphatase/phosphodiesterase family member 1/3: 120080174; NAD+ diphosphatase: 120071035, NUDX19.
Nicotinamide D-ribonucleotide <=> NAD+. ATP + Nicotinamide D-ribonucleotide <=> Diphosphate + NAD+ (R00137, EC 2.7.7.1, 2.7.7.18). Catalysed by nicotinamide mononucleotide adenylyltransferase: NMNAT.
Deoxycytidine <=> Deoxyuridine. Deoxycytidine + H2O <=> Deoxyuridine + Ammonia (R02485, EC 3.5.4.5). Catalysed by cytidine deaminase: 120070665.
Deoxyuridine <=> dUMP. ATP + Deoxyuridine <=> ADP + dUMP (R02099, EC 2.7.1.21). Catalysed by thymidine kinase: 120082462, TK1A.
Deoxyuridine <=> dUMP. dUMP + H2O <=> Deoxyuridine + Orthophosphate (R02102, EC 3.1.3.5, 3.1.3.89). Catalysed by 5'/3'-nucleotidase: 120068808, 120070167; 5'-deoxynucleotidase: 120068056, 120080499.
Cinnamaldehyde <=> Cinnamoyl-CoA. Cinnamaldehyde + CoA + NADP+ <=> Cinnamoyl-CoA + NADPH + H+ (R02506, EC 1.2.1.44). Catalysed by cinnamoyl-CoA reductase: 120086819, 120089690, 120089691, 120091358, 120091417.
Cinnamoyl-CoA <=> trans-Cinnamate. ATP + trans-Cinnamate + CoA <=> AMP + Diphosphate + Cinnamoyl-CoA (R02255, EC 6.2.1.12). Catalysed by 4-coumarate--CoA ligase: 120070821, 120078524, 120080379, ACOS5, 120082987, 120082988, 120083754, 120085203, 120085310, 4CL3, 120090749, 120091777.
(R)-S-Lactoylglutathione <=> Methylglyoxal. (R)-S-Lactoylglutathione <=> Glutathione + Methylglyoxal (R02530, EC 4.4.1.5). Catalysed by lactoylglutathione lyase: 120070678, 120073409, 120080537, 120082442, 120083798, 120089927, 120091611.
Prostaglandin F2alpha <=> Prostaglandin E2. Prostaglandin F2alpha + NADP+ <=> Prostaglandin E2 + NADPH + H+ (R02581, EC 1.1.1.184, 1.1.1.189). Catalysed by carbonyl reductase 1: 120071740, 120080825, 120081143.
Prostaglandin E2 <=> Prostaglandin H2. Prostaglandin H2 <=> Prostaglandin E2 (R02265, EC 5.3.99.3). Catalysed by microsomal prostaglandin-E synthase 2: 120070601, 120076579.
N-Trimethyl-2-aminoethylphosphonate <=> CMP-N-trimethyl-2-aminoethylphosphonate. CTP + N-Trimethyl-2-aminoethylphosphonate <=> Diphosphate + CMP-N-trimethyl-2-aminoethylphosphonate (R02590, EC 2.7.7.15). Catalysed by choline-phosphate cytidylyltransferase: 120086054.
beta-D-Fructose 2,6-bisphosphate <=> beta-D-Fructose 6-phosphate. beta-D-Fructose 2,6-bisphosphate + H2O <=> beta-D-Fructose 6-phosphate + Orthophosphate (R02731, EC 3.1.3.46). Catalysed by 6-phosphofructo-2-kinase / fructose-2,6-biphosphatase 3: 120087993.
beta-D-Fructose 6-phosphate <=> alpha-D-Glucose 6-phosphate. alpha-D-Glucose 6-phosphate <=> beta-D-Fructose 6-phosphate (R02740, EC 5.3.1.9). Catalysed by glucose-6-phosphate isomerase: 120075552, PGI1.
2-Deoxy-D-ribose 5-phosphate <=> Deoxyribose. 2-Deoxy-D-ribose 5-phosphate + ADP <=> Deoxyribose + ATP (R02750, EC 2.7.1.15). Catalysed by ribokinase: 120070789.
3-Oxoacyl-[acyl-carrier protein] <=> (3R)-3-Hydroxyacyl-[acyl-carrier protein]. (3R)-3-Hydroxyacyl-[acyl-carrier protein] + NADP+ <=> 3-Oxoacyl-[acyl-carrier protein] + NADPH + H+ (R02767, EC 1.1.1.100). Catalysed by 3-oxoacyl-[acyl-carrier protein] reductase: 120074199, 120074934, 120091405.
(3R)-3-Hydroxyacyl-[acyl-carrier protein] <=> trans-2,3-Dehydroacyl-[acyl-carrier protein]. (3R)-3-Hydroxyacyl-[acyl-carrier protein] <=> trans-2,3-Dehydroacyl-[acyl-carrier protein] + H2O (R10208, EC 4.2.1.59). Catalysed by 3-hydroxyacyl-[acyl-carrier-protein] dehydratase: 120092139.
UDPMurNAc(oyl-L-Ala-D-gamma-Glu-L-Lys-D-Ala-D-Ala) <=> MurAc(oyl-L-Ala-D-gamma-Glu-L-Lys-D-Ala-D-Ala)-diphospho-undecaprenol. UDPMurNAc(oyl-L-Ala-D-gamma-Glu-L-Lys-D-Ala-D-Ala) + di-trans,poly-cis-Undecaprenyl phosphate <=> UMP + MurAc(oyl-L-Ala-D-gamma-Glu-L-Lys-D-Ala-D-Ala)-diphospho-undecaprenol (R05629, EC 2.7.8.13). Catalysed by phospho-N-acetylmuramoyl-pentapeptide-transferase: TRANS11.
MurAc(oyl-L-Ala-D-gamma-Glu-L-Lys-D-Ala-D-Ala)-diphospho-undecaprenol <=> Undecaprenyl-diphospho-N-acetylmuramoyl-(N-acetylglucosamine)-L-alanyl-gamma-D-glutamyl-L-lysyl-D-alanyl-D-alanine. MurAc(oyl-L-Ala-D-gamma-Glu-L-Lys-D-Ala-D-Ala)-diphospho-undecaprenol + UDP-N-acetyl-alpha-D-glucosamine <=> Undecaprenyl-diphospho-N-acetylmuramoyl-(N-acetylglucosamine)-L-alanyl-gamma-D-glutamyl-L-lysyl-D-alanyl-D-alanine + UDP (R05662, EC 2.4.1.227). Catalysed by UDP-N-acetylglucosamine--N-acetylmuramyl-(pentapeptide) pyrophosphoryl-undecaprenol N-acetylglucosamine transferase: 120082574.
XTP <=> Xanthosine 5'-phosphate. XTP + H2O <=> Xanthosine 5'-phosphate + Diphosphate (R02720, EC 3.6.1.66). Catalysed by XTP/dITP diphosphohydrolase: 120091077.
Tropine <=> Tropinone. Tropine + NADP+ <=> Tropinone + NADPH + H+ (R02832, EC 1.1.1.206). Catalysed by tropinone reductase I: 120079527, 120082619, 120090987, 120091235.
Pantetheine <=> Pantetheine 4'-phosphate. ATP + Pantetheine <=> ADP + Pantetheine 4'-phosphate (R02971, EC 2.7.1.33). Catalysed by type II pantothenate kinase: PANK1.
Leukotriene B4 <=> Leukotriene A4. Leukotriene A4 + H2O <=> Leukotriene B4 (R03057, EC 3.3.2.6). Catalysed by leukotriene-A4 hydrolase: 120080293.
3-Mercaptolactate <=> Mercaptopyruvate. 3-Mercaptolactate + NAD+ <=> Mercaptopyruvate + NADH + H+ (R03104, EC 1.1.1.27). Catalysed by L-lactate dehydrogenase: 120092617.
Kaempferol <=> Dihydrokaempferol. Dihydrokaempferol + 2-Oxoglutarate + Oxygen <=> Kaempferol + Succinate + CO2 + H2O (R03126, EC 1.14.20.6). Catalysed by flavonol synthase: FLS1.
O-Acetyl-L-homoserine <=> L-Cystathionine. O-Acetyl-L-homoserine + L-Cysteine <=> L-Cystathionine + Acetate (R03217, EC 2.5.1.48). Catalysed by cystathionine gamma-synthase: MTO1.
4-Trimethylammoniobutanal <=> 4-Trimethylammoniobutanoate. 4-Trimethylammoniobutanal + NAD+ + H2O <=> 4-Trimethylammoniobutanoate + NADH + H+ (R03283, EC 1.2.1.3). Catalysed by aldehyde dehydrogenase (NAD+): ALDH3F1, 120072304, 120080226, 120086827, 120087223, 120087742; aldehyde dehydrogenase family 7 member A1: ALDH7B4.
1D-myo-Inositol 3,4,5,6-tetrakisphosphate <=> 1D-myo-Inositol 1,3,4,5,6-pentakisphosphate. ATP + 1D-myo-Inositol 3,4,5,6-tetrakisphosphate <=> ADP + 1D-myo-Inositol 1,3,4,5,6-pentakisphosphate (R03479, EC 2.7.1.134). Catalysed by inositol-1,3,4-trisphosphate 5/6-kinase / inositol-tetrakisphosphate 1-kinase: 120076365, 120078525, 120087753, 120087879, 120091042.
2-Hydroxyglutarate <=> 2-Oxoglutarate. 2-Hydroxyglutarate + FAD <=> 2-Oxoglutarate + FADH2 (R03534, EC 1.1.99.2). Catalysed by 2-hydroxyglutarate dehydrogenase: 120073869.
3'-AMP <=> Adenosine. 3'-AMP + H2O <=> Adenosine + Orthophosphate (R01562, EC 3.1.3.6). Catalysed by 5'/3'-nucleotidase: 120068808, 120070167.
3'-UMP <=> Uridine. 3'-UMP + H2O <=> Uridine + Orthophosphate (R01877, EC 3.1.3.6). Catalysed by 5'/3'-nucleotidase: 120068808, 120070167.
Cyanate <=> Carbamate. Cyanate + H+ + HCO3- <=> CO2 + Carbamate (R03546, EC 4.2.1.104). Catalysed by cyanate lyase: CYN (120071553), 120086040.
Carbamate <=> Carbamoyl phosphate. ATP + Carbamate <=> ADP + Carbamoyl phosphate (R01395, EC 6.3.5.5). Catalysed by carbamoyl-phosphate synthase large subunit: CARB; carbamoyl-phosphate synthase small subunit: CARA.
L-Selenocysteine <=> L-Alanine + Hydrogen selenide. L-Selenocysteine + Reduced acceptor <=> Hydrogen selenide + L-Alanine + Acceptor (R03599, EC 4.4.1.16). Catalysed by cysteine desulfurase / selenocysteine lyase: CPNIFS (120089485).
(9Z,11E)-(13S)-13-Hydroperoxyoctadeca-9,11-dienoic acid <=> Linoleate. Linoleate + Oxygen <=> (9Z,11E)-(13S)-13-Hydroperoxyoctadeca-9,11-dienoic acid (R03626, EC 1.13.11.12). Catalysed by lipoxygenase: LOX6, 120085966, 120086674, 120087584, 120087904, 120088071, 120088280, 120088659, 120088864.
Linoleate <=> Phosphatidylcholine. Phosphatidylcholine + H2O <=> 1-Acyl-sn-glycero-3-phosphocholine + Linoleate (R07064, EC 3.1.1.4). Catalysed by secretory phospholipase A2: 120070849; TAG lipase / steryl ester hydrolase / phospholipase A2 / LPA acyltransferase: SDP1.
Glutaminyl-tRNA <=> L-Glutamine. ATP + L-Glutamine + tRNA(Gln) <=> AMP + Diphosphate + Glutaminyl-tRNA (R03652, EC 6.1.1.18). Catalysed by glutaminyl-tRNA synthetase: 120088044, 120089191.
Aminoacetone <=> Methylglyoxal. Aminoacetone + H2O + Oxygen <=> Methylglyoxal + Ammonia + Hydrogen peroxide (R02529, EC 1.4.3.21). Catalysed by primary-amine oxidase: 120067030, 120067072, 120067074, 120068938, 120071150, 120092971.
Phylloquinone <=> Phylloquinol. Phylloquinone + NADH + H+ <=> Phylloquinol + NAD+ (R03816, EC 1.6.5.2). Catalysed by NAD(P)H dehydrogenase (quinone): 120072688, 120073991, 120087786, 120088155, FQR1.
Tryparedoxin <=> Tryparedoxin disulfide. 2'-Deoxyribonucleoside diphosphate + Tryparedoxin disulfide + H2O <=> Ribonucleoside diphosphate + Tryparedoxin (R08363, EC 1.17.4.1). Catalysed by ribonucleoside-diphosphate reductase subunit M1: RNR1; ribonucleoside-diphosphate reductase subunit M2: 120070349, 120071338.
Protein lysine <=> Protein N6-methyl-L-lysine. Protein lysine + S-Adenosyl-L-methionine <=> Protein N6-methyl-L-lysine + S-Adenosyl-L-homocysteine (R03875, EC 2.1.1.354, 2.1.1.355, 2.1.1.356, 2.1.1.357, 2.1.1.368, 2.1.1.369, 2.1.1.60). Catalysed by [histone H3]-lysine9 N-trimethyltransferase EHMT: SUVH4 (120073339), 120078619, 120090088; [histone H3]-lysine4/36 N-trimethyltransferase SMYD: SDG37 (120068274); [histone H3]-lysine27 N-trimethyltransferase EZH2: SWN (120090993); [histone H3]-lysine36 N-dimethyltransferase SETMAR: SDG20 (120092111); calmodulin-lysine N-methyltransferase: 120074669; [histone H3]-lysine4 N-trimethyltransferase ATXR3: SDG2 (120077724); [histone H3]-lysine9 N-dimethyltransferase: 120072888; [histone H3]-lysine27 N-methyltransferase: ATXR6 (120067963), ATXR5 (120087712).
Protein N6-methyl-L-lysine <=> Protein N6,N6-dimethyl-L-lysine. S-Adenosyl-L-methionine + Protein N6-methyl-L-lysine <=> S-Adenosyl-L-homocysteine + Protein N6,N6-dimethyl-L-lysine (R04866, EC 2.1.1.354, 2.1.1.355, 2.1.1.356, 2.1.1.357, 2.1.1.368, 2.1.1.60). Catalysed by [histone H3]-lysine9 N-trimethyltransferase EHMT: SUVH4, 120078619, 120090088; [histone H3]-lysine4/36 N-trimethyltransferase SMYD: SDG37; [histone H3]-lysine27 N-trimethyltransferase EZH2: SWN; [histone H3]-lysine36 N-dimethyltransferase SETMAR: SDG20; calmodulin-lysine N-methyltransferase: 120074669; [histone H3]-lysine4 N-trimethyltransferase ATXR3: SDG2; [histone H3]-lysine9 N-dimethyltransferase: 120072888.
Protein N6,N6-dimethyl-L-lysine <=> Protein N6,N6,N6-trimethyl-L-lysine. S-Adenosyl-L-methionine + Protein N6,N6-dimethyl-L-lysine <=> S-Adenosyl-L-homocysteine + Protein N6,N6,N6-trimethyl-L-lysine (R04867, EC 2.1.1.354, 2.1.1.355, 2.1.1.356, 2.1.1.60). Catalysed by [histone H3]-lysine9 N-trimethyltransferase EHMT: SUVH4, 120078619, 120090088; [histone H3]-lysine4/36 N-trimethyltransferase SMYD: SDG37; [histone H3]-lysine27 N-trimethyltransferase EZH2: SWN; calmodulin-lysine N-methyltransferase: 120074669; [histone H3]-lysine4 N-trimethyltransferase ATXR3: SDG2.
Glutaminyl-tRNA <=> L-Glutamyl-tRNA(Gln). Glutaminyl-tRNA + L-Glutamate + Orthophosphate + ADP <=> L-Glutamyl-tRNA(Gln) + L-Glutamine + ATP + H2O (R03905, EC 6.3.5.7). Catalysed by aspartyl-tRNA(Asn)/glutamyl-tRNA(Gln) amidotransferase subunit A: 120078097; aspartyl-tRNA(Asn)/glutamyl-tRNA(Gln) amidotransferase subunit B: GATB (120068411); aspartyl-tRNA(Asn)/glutamyl-tRNA(Gln) amidotransferase subunit C: 120085401.
1,4-beta-D-Xylan <=> UDP-D-xylose. UDP-D-xylose + 1,4-beta-D-Xylan <=> UDP + 1,4-beta-D-Xylan (R03928, EC 2.4.2.24). Catalysed by 1,4-beta-D-xylan synthase: CSLD5 (120089694), 120091815.
3'-CMP <=> Cytidine. 3'-CMP + H2O <=> Cytidine + Orthophosphate (R02370, EC 3.1.3.6). Catalysed by 5'/3'-nucleotidase: 120068808, 120070167.
3-Hydroxyisovaleryl-CoA <=> 3-Methylcrotonyl-CoA. 3-Hydroxyisovaleryl-CoA <=> 3-Methylcrotonyl-CoA + H2O (R04137, EC 4.2.1.17). Catalysed by enoyl-CoA hydratase: ECHIA.
Globoside <=> alpha-D-Galactosyl-(1->4)-beta-D-galactosyl-(1->4)-beta-D-glucosyl-(1<->1)-ceramide. alpha-D-Galactosyl-(1->4)-beta-D-galactosyl-(1->4)-beta-D-glucosyl-(1<->1)-ceramide + N-Acetyl-D-galactosamine <=> Globoside + H2O (R04184, EC 3.2.1.52). Catalysed by hexosaminidase: HEXO3, HEXO1, HEXO2.
alpha-D-Galactosyl-(1->4)-beta-D-galactosyl-(1->4)-beta-D-glucosyl-(1<->1)-ceramide <=> Lactosylceramide. alpha-D-Galactosyl-(1->4)-beta-D-galactosyl-(1->4)-beta-D-glucosyl-(1<->1)-ceramide + H2O <=> D-Galactose + Lactosylceramide (R03618, EC 3.2.1.22). Catalysed by alpha-galactosidase: 120080885, 120081461, 120081677.
(2S,3S)-3-Hydroxy-2-methylbutanoyl-CoA <=> 2-Methylbut-2-enoyl-CoA. (2S,3S)-3-Hydroxy-2-methylbutanoyl-CoA <=> 2-Methylbut-2-enoyl-CoA + H2O (R04204, EC 4.2.1.17). Catalysed by enoyl-CoA hydratase: ECHIA.
2-Methylbut-2-enoyl-CoA <=> (S)-2-Methylbutanoyl-CoA. (S)-2-Methylbutanoyl-CoA + Acceptor <=> 2-Methylbut-2-enoyl-CoA + Reduced acceptor (R03172, EC 1.3.8.7). Catalysed by acyl-CoA dehydrogenase: IBR3.
2-Aminoethylphosphonate <=> CMP-2-aminoethylphosphonate. CTP + 2-Aminoethylphosphonate <=> Diphosphate + CMP-2-aminoethylphosphonate (R04247, EC 2.7.7.14). Catalysed by ethanolamine-phosphate cytidylyltransferase: 120071498, 120090224.
CMP-2-aminoethylphosphonate <=> Diacylglyceryl-2-aminoethylphosphonate. CMP-2-aminoethylphosphonate + 1,2-Diacyl-sn-glycerol <=> CMP + Diacylglyceryl-2-aminoethylphosphonate (R04920, EC 2.7.8.1). Catalysed by ethanolaminephosphotransferase: 120067773, 120077970, 120081637.
O-1-Alk-1-enyl-2-acyl-sn-glycero-3-phosphoethanolamine <=> 1-Alkenyl-2-acylglycerol. O-1-Alk-1-enyl-2-acyl-sn-glycero-3-phosphoethanolamine + H2O <=> 1-Alkenyl-2-acylglycerol + Ethanolamine phosphate (R07381, EC 3.1.4.3). Catalysed by phospholipase C: 120067912, NPC6, NPC2, NPC1.
O-1-Alk-1-enyl-2-acyl-sn-glycero-3-phosphoethanolamine <=> 1-Alkenyl-2-acylglycerol. O-1-Alk-1-enyl-2-acyl-sn-glycero-3-phosphoethanolamine + CMP <=> 1-Alkenyl-2-acylglycerol + CDP-ethanolamine (R07384, EC 2.7.8.1). Catalysed by ethanolaminephosphotransferase: 120067773, 120077970, 120081637.
O-1-Alk-1-enyl-2-acyl-sn-glycero-3-phosphoethanolamine <=> 2-Acyl-1-(1-alkenyl)-sn-glycero-3-phosphate. O-1-Alk-1-enyl-2-acyl-sn-glycero-3-phosphoethanolamine + H2O <=> 2-Acyl-1-(1-alkenyl)-sn-glycero-3-phosphate + Ethanolamine (R07385, EC 3.1.4.4). Catalysed by phospholipase D1/2: PLDP1, 120068858, PLDEPSILON, PLDALPHA2, PLDDELTA, 120075163, 120075758, 120079410, 120086575, 120091110; phospholipase D3/4: 120087354.
Phosphatidylinositol-3,4,5-trisphosphate <=> 1-Phosphatidyl-D-myo-inositol 4,5-bisphosphate. Phosphatidylinositol-3,4,5-trisphosphate + H2O <=> 1-Phosphatidyl-D-myo-inositol 4,5-bisphosphate + Orthophosphate (R04513, EC 3.1.3.67). Catalysed by phosphatidylinositol-3,4,5-trisphosphate 3-phosphatase and dual-specificity protein phosphatase PTEN: 120073028, PEN2, PTEN1.
D-Galactosyl-N-acetyl-D-galactosaminyl-(N-acetylneuraminyl)-D-galactosyl-D-glucosylceramide <=> N-Acetyl-D-galactosaminyl-(N-acetylneuraminyl)-D-galactosyl-D-glucosylceramide. D-Galactosyl-N-acetyl-D-galactosaminyl-(N-acetylneuraminyl)-D-galactosyl-D-glucosylceramide + H2O <=> N-Acetyl-D-galactosaminyl-(N-acetylneuraminyl)-D-galactosyl-D-glucosylceramide + D-Galactose (R04633, EC 3.2.1.23). Catalysed by beta-galactosidase: BGAL17.
N-Acetyl-D-galactosaminyl-(N-acetylneuraminyl)-D-galactosyl-D-glucosylceramide <=> GM3. N-Acetyl-D-galactosaminyl-(N-acetylneuraminyl)-D-galactosyl-D-glucosylceramide + H2O <=> GM3 + N-Acetyl-D-galactosamine (R04586, EC 3.2.1.52). Catalysed by hexosaminidase: HEXO3, HEXO1, HEXO2.
5-Hydroxyindoleacetaldehyde <=> 5-Hydroxyindoleacetate. 5-Hydroxyindoleacetaldehyde + NAD+ + H2O <=> 5-Hydroxyindoleacetate + H+ + NADH (R04903, EC 1.2.1.3). Catalysed by aldehyde dehydrogenase (NAD+): ALDH3F1, 120072304, 120080226, 120086827, 120087223, 120087742; aldehyde dehydrogenase family 7 member A1: ALDH7B4.
5-Hydroxykynurenamine <=> 5-Hydroxykynurenine. 5-Hydroxykynurenamine + CO2 <=> 5-Hydroxykynurenine (R04909, EC 4.1.1.28). Catalysed by aromatic-L-amino-acid/L-tryptophan decarboxylase: AAS, 120082851.
L-Selenocysteine <=> L-Selenocystathionine. O-Phosphorylhomoserine + L-Selenocysteine <=> L-Selenocystathionine + Orthophosphate (R04944, EC 2.5.1.48). Catalysed by cystathionine gamma-synthase: MTO1.
L-Selenocystathionine <=> Selenohomocysteine. L-Selenocystathionine + H2O <=> Selenohomocysteine + Ammonia + Pyruvate (R04941, EC 4.4.1.13). Catalysed by cysteine-S-conjugate beta-lyase: CBL.
Selenohomocysteine <=> L-Selenomethionine. Selenohomocysteine + 5-Methyltetrahydropteroyltri-L-glutamate <=> L-Selenomethionine + Tetrahydropteroyltri-L-glutamate (R09365, EC 2.1.1.14). Catalysed by 5-methyltetrahydropteroyltriglutamate--homocysteine methyltransferase: 120071349, 120090931, 120091063.
L-Selenomethionine <=> Methaneselenol. L-Selenomethionine + H2O <=> Methaneselenol + Ammonia + 2-Oxobutanoate (R04770, EC 4.4.1.11). Catalysed by methionine-gamma-lyase: 120068289, MGL.
L-Selenomethionine <=> Se-Methylselenomethionine. S-Adenosyl-L-methionine + L-Selenomethionine <=> S-Adenosyl-L-homocysteine + Se-Methylselenomethionine (R04772, EC 2.1.1.12). Catalysed by methionine S-methyltransferase: MMT (120091213).
L-Selenomethionine <=> Selenomethionyl-tRNA(Met). ATP + L-Selenomethionine + tRNA(Met) <=> AMP + Diphosphate + Selenomethionyl-tRNA(Met) (R04773, EC 6.1.1.10). Catalysed by methionyl-tRNA synthetase: OVA1 (120080456), 120092985.
L-Selenocysteine <=> L-Selenocystathionine. O-Succinyl-L-homoserine + L-Selenocysteine <=> L-Selenocystathionine + Succinate (R04946, EC 2.5.1.48). Catalysed by cystathionine gamma-synthase: MTO1.
GA1 <=> GA2. GA1 + H2O <=> GA2 + D-Galactose (R05112, EC 3.2.1.23). Catalysed by beta-galactosidase: BGAL17.
GA2 <=> Lactosylceramide. GA2 + H2O <=> Lactosylceramide + N-Acetyl-D-galactosamine (R03492, EC 3.2.1.52). Catalysed by hexosaminidase: HEXO3, HEXO1, HEXO2.
Guanosine 3'-phosphate <=> Guanosine. Guanosine 3'-phosphate + H2O <=> Guanosine + Orthophosphate (R02148, EC 3.1.3.6). Catalysed by 5'/3'-nucleotidase: 120068808, 120070167.
trans-3-Chloroacrylic acid <=> trans-3-Chloroallyl aldehyde. trans-3-Chloroallyl aldehyde + H2O <=> trans-3-Chloroacrylic acid + 2 H+ (R05237, EC 1.2.1.3). Catalysed by aldehyde dehydrogenase (NAD+): ALDH3F1, 120072304, 120080226, 120086827, 120087223, 120087742.
trans-3-Chloroallyl aldehyde <=> trans-3-Chloro-2-propene-1-ol. trans-3-Chloro-2-propene-1-ol + NAD+ <=> trans-3-Chloroallyl aldehyde + NADH + H+ (R05233, EC 1.1.1.1). Catalysed by alcohol dehydrogenase: 120067982, 120083757; S-(hydroxymethyl)glutathione dehydrogenase / alcohol dehydrogenase: HOT5, 120075432, 120075669, 120075670.
